Escherichia coli str. K-12 substr. MG1655 merged with RP_model_1_1 (brsynth/rptools): seed:Arginine and Ornithine Degradation
Organism: Escherichia coli K-12
14 reactions and 16 genes.
The model file names no subsystems; reactions are grouped by the subsystem or pathway that their identifiers have in BiGG, VMH, KEGG or MetaCyc, so a group may be only a fragment of its pathway.

- H(+) + L-arginine → CO2 + agmatine in the cytoplasm. R99B31807 (EC 4.1.1.19), encoded by ADIA_ECOLI. Rhea 17641, 17642; KEGG R00566; MetaNetX MNXR95940.
- H2O + agmatine → urea + putrescine in the cytoplasm. R4938DB0B (EC 3.5.3.11), encoded by SPEB_ECOLI. Rhea 13929, 13930; KEGG R01157; MetaNetX MNXR95554.
- putrescine + 2-oxoglutarate → 4-aminobutanal + L-glutamate in the cytoplasm. RCAF4B249 (EC 2.6.1.29, 2.6.1.82), encoded by PAT_ECOLI. Rhea 23816, 23817; KEGG R01155; MetaNetX MNXR103337.
- H(+) + NH4(+) + 2-oxoglutarate + NADPH ⇌ H2O + NADP(+) + L-glutamate in the cytoplasm. RA9996BE5 (EC 1.4.1.13, 1.4.1.3, 1.4.1.4), encoded by DHE4_ECOLI. Rhea 11612, 11613; KEGG R00248; MetaNetX MNXR100086.
- H(+) + L-ornithine → putrescine + CO2 in the cytoplasm. RA760988D (EC 4.1.1.17), encoded by DCOR_ECOLI or DCOS_ECOLI. Rhea 22964, 22965; KEGG R00670; MetaNetX MNXR102209.
- H(+) + L-arginine → CO2 + agmatine in the periplasmic space. RBD7AEB7B (EC 4.1.1.19), encoded by SPEA_ECOLI. Rhea 17641, 17642; KEGG R00566; MetaNetX MNXR95940.
- L-arginine + succinyl-CoA → H(+) + CoA + N(2)-(3-carboxylatopropionyl)-L-arginine(1-) in the cytoplasm. RDD32633E (EC 2.3.1.109), encoded by ASTA_ECOLI. Rhea 15185, 15186; KEGG R00832; MetaNetX MNXR96115.
- 2 H(+) + N(2)-(3-carboxylatopropionyl)-L-arginine(1-) + 2 H2O → N(2)-succinyl-L-ornithinate(1-) + CO2 + 2 NH4(+) in the cytoplasm. R1D836B93 (EC 3.5.3.23), encoded by ASTB_ECOLI. Rhea 19533, 19534; KEGG R04189; MetaNetX MNXR104239.
- N(2)-succinyl-L-ornithinate(1-) + 2-oxoglutarate → N-succinyl-L-glutamic 5-semialdehyde(2-) + L-glutamate in the cytoplasm. RB84E9B93 (EC 2.6.1.81), encoded by ASTC_ECOLI. Rhea 16953, 16954; KEGG R04217; MetaNetX MNXR104477.
- N-succinyl-L-glutamic 5-semialdehyde(2-) + H2O + NAD(+) → 2 H(+) + NADH + N-(3-carboxylatopropanoyl)-L-glutamate(3-) in the cytoplasm. REA71AEC6 (EC 1.2.1.71), encoded by ASTD_ECOLI. Rhea 10812, 10813; KEGG R05049; MetaNetX MNXR104368.
- N-(3-carboxylatopropanoyl)-L-glutamate(3-) + H2O → succinate + L-glutamate in the cytoplasm. R6DF305B9 (EC 3.5.1.96), encoded by ASTE_ECOLI. Rhea 15169, 15170; KEGG R00411; MetaNetX MNXR104362.
- CO2 + NH4(+) + ATP ⇌ 2 H(+) + carbamoyl phosphate + ADP in the cytoplasm. R1D273CBA (EC 2.7.2.2), encoded by ARCC_ECOLI or ARCL_ECOLI or ARCM_ECOLI. Rhea 10152, 10153; KEGG R00150; MetaNetX MNXR96482.
- L-glutamate 5-semialdehyde → H(+) + 1-pyrroline-5-carboxylate + H2O in the cytoplasm. RF471B1E2, spontaneous (no gene). MetaNetX MNXR99897.
- 1-pyrroline-5-carboxylate + 2 H2O + NAD(+) → H(+) + NADH + L-glutamate in the cytoplasm. R65B6F499 (EC 1.5.1.12), encoded by PUTA_ECOLI. MetaNetX MNXR102301.